EMBL GEMs Streptomyces alni CGMCC 4 3510: Transport, Outer Membrane
Organism: Streptomyces alni CGMCC 4 3510
16 reactions and 1 gene.
The model file names no subsystems; reactions are grouped by the subsystem or pathway that their identifiers have in BiGG, VMH, KEGG or MetaCyc, so a group may be only a fragment of its pathway.

- 2-Dehydro-D-gluconate [extracellular space] <-> 2-Dehydro-D-gluconate [periplasm]. Ketogluconate transport via diffusion  extracellular to periplasm, no gene assigned.
- 3,4-Dihydroxybenzoate [extracellular space] <-> 3,4-Dihydroxybenzoate [periplasm]. 3,4DHBZt2, no gene assigned.
- 3-Methylbutanoic acid [extracellular space] <-> 3-Methylbutanoic acid [periplasm]. 3-methylbutanoic acid transport via diffusion (extracellular to periplasm), encoded by WP_093715700.1.
- 4-Hydroxybenzaldehyde [extracellular space] <-> 4-Hydroxybenzaldehyde [periplasm]. 4-hydroxybenzaldehyde transport via diffusion (extracellular to periplasm), encoded by WP_093715700.1.
- 4-Hydroxybenzoate [extracellular space] <-> 4-Hydroxybenzoate [periplasm]. 4-Hydroxybenzoate transport (extracellular), encoded by WP_093715700.1.
- Adenosine [extracellular space] <-> Adenosine [periplasm]. Adenosine transport via diffusion (extracellular to periplasm), no gene assigned.
- Arsenate [extracellular space] <-> Arsenate [periplasm]. Arsenate transporter (extracellular to periplasm), encoded by WP_093715700.1.
- Benzaldehyde [periplasm] <-> Benzaldehyde [extracellular space]. Benzaldehyde transport via diffusion (Extra-organism to periplasm), encoded by WP_093715700.1.
- Benzoate [extracellular space] <-> Benzoate [periplasm]. Benzoate transport via diffusion (extracellular to periplasm), encoded by WP_093715700.1.
- Deoxyadenosine [extracellular space] <-> Deoxyadenosine [periplasm]. Deoxyadenosine transport via diffusion (extracellular to periplasm), no gene assigned.
- Deoxycytidine [extracellular space] <-> Deoxycytidine [periplasm]. Deoxycytidine transport via diffusion (extracellular to periplasm), no gene assigned.
- Guanine [extracellular space] <-> Guanine [periplasm]. Guanine transport via diffusion (extracellular to periplasm), encoded by WP_093715700.1.
- 4-Hydroxyphenylacetate [extracellular space] <-> 4-Hydroxyphenylacetate [periplasm]. 4-hydroxyphenylacetate transport via diffusion (extracellular to periplasm), no gene assigned.
- Isobutyrate [extracellular space] <-> Isobutyrate [periplasm]. Isobutyrate transport via diffusion (extracellular to periplasm), encoded by WP_093715700.1.
- Protoheme [periplasm] -> Protoheme [extracellular space]. Protoheme transport irreversible out via diffusion (periplasm to extracellular), no gene assigned.
- Toluene [extracellular space] <-> Toluene [periplasm]. Toluene  outer membrane porin transport, encoded by WP_093715700.1.